374931.10 (emmamglass/PATHGENN): Glycine, serine and threonine metabolism
Organism: Haemophilus influenzae PittGG
20 reactions and 27 genes.
The model file names no subsystems; reactions are grouped by the subsystem or pathway that their identifiers have in BiGG, VMH, KEGG or MetaCyc, so a group may be only a fragment of its pathway.
Gene identifiers with a prefix, such as vcp:H9L18_07315, appear to be sequence matches in KEGG and can belong to other species.

- H2O + phosphoserine => Phosphate + L-Serine in the cytosol. L-O-Phosphoserine phosphohydrolase (EC 3.1.3.3), encoded by vcp:H9L18_07315 or hiq:CGSHiGG_08785.
- L-Serine => NH3 + Pyruvate in the cytosol. L-Serine Ammonia-Lyase (EC 4.2.1.13, 4.3.1.17, 4.3.1.19), encoded by hil:HICON_06590 or hin:HI0288.
- L-Serine + Tetrahydrofolate <=> H2O + Glycine + 5-10-Methylenetetrahydrofolate in the cytosol. 5,10-Methylenetetrahydrofolate:glycine hydroxymethyltransferase (EC 2.1.2.1), encoded by fnc:HMPREF0946_01282 or hiq:CGSHiGG_07995.
- S-Aminomethyldihydrolipoylprotein + Tetrahydrofolate <=> NH3 + 5-10-Methylenetetrahydrofolate + Dihydrolipolprotein in the cytosol. S-Aminomethyldihydrolipoylprotein:(6S)-Tetrahydrofolate Aminomethyltransferase (Ammonia-Forming) (EC 2.1.2.10), encoded by bsed:DN745_17140.
- Dihydrolipolprotein + NAD <=> Lipoylprotein + NADH + H+ in the cytosol. dihydrolipoylprotein:NAD+ oxidoreductase (EC 1.8.1.4), encoded by hiq:CGSHiGG_01850 or spho:C3E99_02635.
- L-Serine + Indoleglycerol phosphate <=> H2O + L-Tryptophan + Glyceraldehyde3-phosphate in the cytosol. Tryptophan Synthase (EC 4.2.1.20), encoded by hiq:CGSHiGG_01030 or hiq:CGSHiGG_01025 or err:DVR09_11180.
- L-Serine + CDP-diacylglycerol <=> CMP + H+ + ps_BS in the cytosol. Cdp-Diacylglycerol:L-Serine 3-Phosphatidyltransferase (EC 2.7.8.8), encoded by hiq:CGSHiGG_05335.
- NAD + 3-Phosphoglycerate <=> NADH + H+ + 3-Phosphonooxypyruvate in the cytosol. Phosphoglycerate Dehydrogenase (EC 1.1.1.95), encoded by hiq:CGSHiGG_05565.
- 2-Oxoglutarate + phosphoserine <=> L-Glutamate + 3-Phosphonooxypyruvate in the cytosol. 3Php Transaminase (EC 2.6.1.52), encoded by hiq:CGSHiGG_09535.
- L-Aspartate4-semialdehyde + L-Glutamate <=> L-2,4-Diaminobutyrate + 2-Oxoglutarate in the cytosol. L-2,4-diaminobutyrate:2-oxoglutarate 4-aminotransferase (EC 2.6.1.-, 2.6.1.76), encoded by hiq:CGSHiGG_08315.
- H+ + L-2,4-Diaminobutyrate => 1,3-Propanediamine + CO2 in the cytosol. L-2,4-diaminobutanoate carboxy-lyase (EC 4.1.1.86), encoded by hiq:CGSHiGG_08300.
- Glycerate + NAD <=> NADH + H+ + Hydroxypyruvate in the cytosol. D-Glycerate Dehydrogenase (EC 1.1.1.26, 1.1.1.29, 1.1.1.81), encoded by hiq:CGSHiGG_00175.
- NAD + L-Homoserine <=> NADH + H+ + L-Aspartate4-semialdehyde in the cytosol. Homoserine Dehydrogenase (EC 1.1.1.3), encoded by hil:HICON_03620 or hiu:HIB_01470.
- 4-Phospho-L-aspartate + NADPH + H+ <=> NADP + Phosphate + L-Aspartate4-semialdehyde in the cytosol. Aspartate-Semialdehyde Dehydrogenase (EC 1.2.1.11), encoded by ahi:VU14_08340 or hiq:CGSHiGG_06505 or kci:CKCE_0405.
- NADP + L-Homoserine <=> NADPH + H+ + L-Aspartate4-semialdehyde in the cytosol. Homoserine Dehydrogenase (EC 1.1.1.3), encoded by hil:HICON_03620 or hiu:HIB_01470.
- ATP + L-Aspartate <=> ADP + 4-Phospho-L-aspartate in the cytosol. Aspartate Kinase (EC 2.7.2.4), encoded by hil:HICON_03620 or hhz:NCTC10839_01241 or hiu:HIB_01470.
- ATP + L-Homoserine => ADP + H+ + O-Phospho-L-homoserine in the cytosol. ATP:L-homoserine O-phosphotransferase (EC 2.7.1.39), encoded by hin:HI0088.
- O-Phospho-L-homoserine + H2O => L-Threonine + Phosphate in the cytosol. O-Phospho-L-homoserine phospho-lyase (adding water) (EC 4.2.3.1, 4.2.99.2), encoded by hiq:CGSHiGG_02985.
- L-Threonine => NH3 + 2-Oxobutyrate in the cytosol. L-serine dehydratase (EC 4.3.1.19), encoded by hil:HICON_06590.
- Creatine + H2O => Urea + Sarcosine in the cytosol. Creatine amidinohydrolase (EC 3.5.3.3), encoded by rsq:Rsph17025_2498.